Staurosporine biosynthesis - Chromobacterium phragmitis IIBBL 112-1
KEGG pathway chri00404
Organism: Chromobacterium phragmitis IIBBL 112-1 (Prokaryotes > Bacteria > Betaproteobacteria > Chromobacterium)
Projected from a reference pathway through KEGG orthologs, so not all of it need apply to this organism.
Class: Metabolism > Biosynthesis of other secondary metabolites

[Violacein biosynthesis, tryptophan => violacein (module M00808, complete in this genome)]
(1) L-Tryptophan => IPA imine. L-Tryptophan + Oxygen <=> IPA imine + Hydrogen peroxide (R11119, EC 1.4.3.-). Catalysed by tryptophan oxidase VioA: DK842_01240.
(2) IPA imine => Protodeoxyviolaceinic acid. 2 IPA imine <=> Protodeoxyviolaceinic acid (R11131). Catalysed by violacein biosynthesis protein VioB: vioB (DK842_01235); violacein biosynthesis protein VioE: vioE (DK842_01220).
(3) Protodeoxyviolaceinic acid => Protoviolaceinic acid. Protodeoxyviolaceinic acid + NADPH + Oxygen + H+ <=> Protoviolaceinic acid + NADP+ + H2O (R11134, EC 1.14.13.217). Catalysed by protodeoxyviolaceinate monooxygenase: DK842_01225.
(4) Protoviolaceinic acid <=> Violaceinic acid. Protoviolaceinic acid + Oxygen + NADPH + H+ <=> Violaceinic acid + NADP+ + H2O (R11135, EC 1.14.13.224). Catalysed by violacein synthase: DK842_01230.
(5) Violaceinic acid => Violacein. Violaceinic acid + Oxygen <=> Violacein + CO2 + H2O (R11136). Non-enzymatic.

[Further reactions]
- Protodeoxyviolaceinic acid <=> Deoxyviolaceinic acid. Protodeoxyviolaceinic acid + Oxygen + NADPH + H+ <=> Deoxyviolaceinic acid + NADP+ + H2O (R11132, EC 1.14.13.224). Catalysed by violacein synthase: DK842_01230.
- Protodeoxyviolaceinic acid => Protoviolaceinic acid. Protodeoxyviolaceinic acid + NADH + H+ + Oxygen <=> Protoviolaceinic acid + NAD+ + H2O (R11158, EC 1.14.13.217). Catalysed by protodeoxyviolaceinate monooxygenase: DK842_01225.
- Protoviolaceinic acid <=> Violaceinic acid. Protoviolaceinic acid + Oxygen + NADH + H+ <=> Violaceinic acid + NAD+ + H2O (R11373, EC 1.14.13.224). Catalysed by violacein synthase: DK842_01230.
- Protodeoxyviolaceinic acid <=> Deoxyviolaceinic acid. Protodeoxyviolaceinic acid + Oxygen + NADH + H+ <=> Deoxyviolaceinic acid + NAD+ + H2O (R11374, EC 1.14.13.224). Catalysed by violacein synthase: DK842_01230.

[Modules complete in this genome]
- Violacein biosynthesis, tryptophan => violacein (M00808)
